A KEGG organism pathway
Organism: Bordetella genomosp. 13 (Prokaryotes > Bacteria > Betaproteobacteria > Bordetella)
Genes are placed on KEGG's reference pathway by orthology. The organism may not use every step.
Only part of this genome's gene assignments is listed here.

Reactions:
3-Oxo-OPC8-CoA => OPC6-CoA. OPC6-CoA + Acetyl-CoA <=> CoA + 3-Oxo-OPC8-CoA (R07891, EC 2.3.1.16). Catalysed by acetyl-CoA acyltransferase: CAL15_11455.
3-Oxo-OPC6-CoA => OPC4-CoA. OPC4-CoA + Acetyl-CoA <=> CoA + 3-Oxo-OPC6-CoA (R07895, EC 2.3.1.16). Catalysed by acetyl-CoA acyltransferase: CAL15_11455.
3-Oxo-OPC4-CoA => (+)-7-Isojasmonic acid CoA. (+)-7-Isojasmonic acid CoA + Acetyl-CoA <=> CoA + 3-Oxo-OPC4-CoA (R07899, EC 2.3.1.16). Catalysed by acetyl-CoA acyltransferase: CAL15_11455.

The pathway described above: alpha-Linolenic acid metabolism - Bordetella genomosp. 13
KEGG pathway bgm00592
Class: Metabolism > Lipid metabolism
